Glycolysis / Gluconeogenesis in Homo sapiens
Subsystem of Empty model structure (qLSLab/integrate), a genome-scale metabolic model of Homo sapiens. It holds 17 reactions and 43 genes.
The model file names no subsystems; reactions are grouped by the subsystem or pathway that their identifiers have in BiGG, VMH, KEGG or MetaCyc, so a group may be only a fragment of its pathway.

1. PDH, EC 1.2.1, 1.2.1.51, 1.2.4.1
   CoAm + NADm + pyruvatem -> acetylCoAm + CO2m + NADHm  (mitochondrium)
   Genes: DLD and PDHX and DLAT and PDHB and (PDHA1 or PDHA2)

2. PEPCK, EC 4.1.1.32
   GTPc + OAAc -> CO2c + GDPc + PEPc  (cytosol)
   Genes: PCK1 Closed in the default model.

3. Enolase, EC 4.2.1.11
   2phosphoDglyceratec <-> H2Oc + PEPc  (cytosol)
   Genes: ENO1 or ENO3 or ENO2

4. Glucose-6-phosphate phosphatase, EC 3.1.3.58, 3.1.3.9
   glucose6phosphatec + H2Oc -> glucosec + Pic  (cytosol)
   Genes: G6PC1 or G6PC3 or G6PC2

5. GCK1, EC 2.7.1.1, 2.7.1.2
   ATPc + glucosec -> ADPc + glucose6phosphatec + Hc  (cytosol)
   Genes: GCK or HKDC1 or HK1 or HK2 or HK3

6. Phosphoglycerate kinase, EC 2.7.2.3
   1_3bisphosphoDglyceratec + ADPc -> 3phosphoDglyceratec + ATPc  (cytosol)
   Genes: PGK1 or PGK2

7. PGM_1, EC 5.4.2.1, 5.4.2.11, 5.4.2.12
   3phosphoDglyceratec <-> 2phosphoDglyceratec  (cytosol)
   Genes: PGAM2 or PGAM1 or BPGM

8. PFK1, EC 2.7.1.11
   ATPc + fructose6phosphatec -> ADPc + fructose1_6bisphosphatec + Hc  (cytosol)
   Genes: PFKP or PFKL or PFKM

9. PK, EC 2.7.1.40
   ADPc + Hc + PEPc -> ATPc + pyruvatec  (cytosol)
   Genes: PKM or PKLR

10. LDH, EC 1.1.1.27
   Hc + NADHc + pyruvatec -> lactatec + NADc  (cytosol)
   Genes: LDHB or LDHA or UEVLD or LDHC or LDHAL6A or LDHAL6B

11. GAPDH, EC 1.2.1.12, 1.2.1.59
   GAPc + NADc + Pic -> 1_3bisphosphoDglyceratec + Hc + NADHc  (cytosol)
   Genes: GAPDHS or GAPDH

12. 13BPGM, EC 5.4.2.4
   1_3bisphosphoDglyceratec -> 2_3bisphosphoDglyceratec + Hc  (cytosol)
   Genes: PGAM2 or PGAM1 or BPGM

13. 23BPGM
   2_3bisphosphoDglyceratec + H2Oc -> 3phosphoDglyceratec + Pic  (cytosol)
   Genes: PGAM2 or PGAM1 or BPGM

14. Fructose-bisphosphatase, EC 3.1.3.11
   fructose1_6bisphosphatec + H2Oc -> fructose6phosphatec + Pic  (cytosol)
   Genes: FBP2 or FBP1

15. FBPALDO, EC 4.1.2.13
   fructose1_6bisphosphatec -> DHAPc + GAPc  (cytosol)
   Genes: ALDOC or ALDOB or ALDOA

16. Triose-phosphate isomerase, EC 5.3.1.1
   DHAPc -> GAPc  (cytosol)
   Genes: TPI1

17. GPI, EC 5.3.1.9
   glucose6phosphatec -> fructose6phosphatec  (cytosol)
   Genes: GPI